Galactose metabolism in Bacteroidales bacterium UBA4676
Subsystem of 1950585.0 (lanl/friendlyNets), a genome-scale metabolic model of Bacteroidales bacterium UBA4676. It holds 7 reactions and 8 genes.
The model file names no subsystems; reactions are grouped by the subsystem or pathway that their identifiers have in BiGG, VMH, KEGG or MetaCyc, so a group may be only a fragment of its pathway.

1. ATP:D-tagatose-6-phosphate 1-phosphotransferase, EC 2.7.1.11, 2.7.1.144, 2.7.1.56
   D-Tagatose 6-phosphate + ATP -> D-Tagatose 1,6-biphosphate + ADP + H+  (cytosol)
   Genes: MDA3823722.1 or MDA3821417.1 or MDA3822058.1

2. UDPglucose 4-epimerase, EC 5.1.3.2
   UDP-glucose <-> UDP-galactose  (cytosol)
   Genes: MDA3821081.1

3. a-galactosidase (stachyose), EC 3.2.1.22
   Stachyose + H2O -> Galactose + Melitose  (cytosol)
   Genes: MDA3821156.1 or MDA3821347.1

4. melibiose galactohydrolase, EC 3.2.1.22
   Melibiose + H2O <-> D-Glucose + Galactose  (cytosol)
   Genes: MDA3821156.1 or MDA3821347.1

5. ATP:D-galactose 1-phosphotransferase, EC 2.7.1.6
   ATP + Galactose -> D-Galactose 1-phosphate + ADP + H+  (cytosol)
   Genes: MDA3823677.1 or MDA3823333.1

6. Raffinose galactohydrolase, EC 3.2.1.22
   Melitose + H2O -> Sucrose + Galactose  (cytosol)
   Genes: MDA3821156.1 or MDA3821347.1

7. rxn03838, EC 3.2.1.22
   Manninotriose + H2O -> Galactose + Melibiose  (cytosol)
   Genes: MDA3821156.1 or MDA3821347.1

Genes: MDA3823722.1, MDA3821417.1, MDA3822058.1, MDA3821081.1, MDA3821156.1, MDA3821347.1, MDA3823677.1, MDA3823333.1